Vancomycin resistance - Betaproteobacteria bacterium UKL13-2
KEGG pathway beb01502
Organism: Betaproteobacteria bacterium UKL13-2 (Prokaryotes > Bacteria > Betaproteobacteria > unclassified Betaproteobacteria)
Genes are placed on KEGG's reference pathway by orthology. The organism may not use every step.
Class: Human Diseases > Drug resistance: antimicrobial

Genes
- AEM42_12530: D-alanyl-D-alanine dipeptidase [K08641; EC 3.4.13.22]
- AEM42_04650: D-alanine--D-alanine ligase [K01921; EC 6.3.2.4]
- AEM42_07210: alanine racemase [K01775; EC 5.1.1.1]
- AEM42_04615: UDP-N-acetylmuramoyl-tripeptide--D-alanyl-D-alanine ligase [K01929; EC 6.3.2.10]
- AEM42_04620: phospho-N-acetylmuramoyl-pentapeptide-transferase [K01000; EC 2.7.8.13]
- AEM42_04635: UDP-N-acetylglucosamine--N-acetylmuramyl-(pentapeptide) pyrophosphoryl-UDP N-acetylglucosamine transferase [K02563; EC 2.4.1.227]
